Biosynthesis of amino acids - Methanosarcina sediminis Mfa9
KEGG pathway msds01230
Organism: Methanosarcina sediminis Mfa9
The steps and any description are KEGG's general ones. This genome's genes are matched to them by orthology.
Only part of this genome's gene assignments is listed here.
Class: Pathway map

Serine biosynthesis, glycerate-3P => serine (module M00020, partly present)
1. 3-Phospho-D-glycerate <=> 3-Phosphonooxypyruvate. 3-Phospho-D-glycerate + NAD+ <=> 3-Phosphonooxypyruvate + NADH + H+ (R01513, EC 1.1.1.95). Catalysed by D-3-phosphoglycerate dehydrogenase / 2-oxoglutarate reductase: serA (ACSAZK_12030).
2. 3-Phosphonooxypyruvate <=> O-Phospho-L-serine. Reaction R04173.
3. O-Phospho-L-serine => L-Serine. O-Phospho-L-serine + H2O <=> L-Serine + Orthophosphate (R00582, EC 3.1.3.3). Catalysed by phosphoserine phosphatase: serB (ACSAZK_08740).

Pentose phosphate pathway, archaea, fructose-6P => ribose-5P (module M00580, partly present)
1. D-Fructose 6-phosphate <=> D-arabino-Hex-3-ulose 6-phosphate. D-arabino-Hex-3-ulose 6-phosphate <=> D-Fructose 6-phosphate (R05339, EC 5.3.1.27). Catalysed by 3-hexulose-6-phosphate synthase / 6-phospho-3-hexuloisomerase: hxlA (ACSAZK_08875).
2. D-arabino-Hex-3-ulose 6-phosphate <=> D-Ribulose 5-phosphate. D-Ribulose 5-phosphate + Formaldehyde <=> D-arabino-Hex-3-ulose 6-phosphate (R05338, EC 4.1.2.43). Catalysed by 3-hexulose-6-phosphate synthase / 6-phospho-3-hexuloisomerase: hxlA.
3. D-Ribulose 5-phosphate <=> D-Ribose 5-phosphate. Reaction R01056.

Further reactions
Pyruvate => (S)-2-Acetolactate. (S)-2-Acetolactate + CO2 <=> 2 Pyruvate (R00226, EC 2.2.1.6). Catalysed by acetolactate synthase I/III small subunit: ilvN (ACSAZK_06180).
2-Oxobutanoate => (S)-2-Aceto-2-hydroxybutanoate. Pyruvate + 2-Oxobutanoate <=> (S)-2-Aceto-2-hydroxybutanoate + CO2 (R08648, EC 2.2.1.6). Catalysed by acetolactate synthase I/III small subunit: ilvN.
4-Phospho-L-aspartate => L-Aspartate 4-semialdehyde. L-Aspartate 4-semialdehyde + Orthophosphate + NADP+ <=> 4-Phospho-L-aspartate + NADPH + H+ (R02291, EC 1.2.1.11). Catalysed by aspartate-semialdehyde dehydrogenase: asd (ACSAZK_11615).
(2S,4S)-4-Hydroxy-2,3,4,5-tetrahydrodipicolinate => 2,3,4,5-Tetrahydrodipicolinate. 2,3,4,5-Tetrahydrodipicolinate + NAD+ + H2O <=> (2S,4S)-4-Hydroxy-2,3,4,5-tetrahydrodipicolinate + NADH + H+ (R04198, EC 1.17.1.8). Catalysed by 4-hydroxy-tetrahydrodipicolinate reductase: dapB (ACSAZK_09000).
(2S,4S)-4-Hydroxy-2,3,4,5-tetrahydrodipicolinate => 2,3,4,5-Tetrahydrodipicolinate. 2,3,4,5-Tetrahydrodipicolinate + NADP+ + H2O <=> (2S,4S)-4-Hydroxy-2,3,4,5-tetrahydrodipicolinate + NADPH + H+ (R04199, EC 1.17.1.8). Catalysed by 4-hydroxy-tetrahydrodipicolinate reductase: dapB.
N-Acetyl-L-glutamate => N-Acetyl-L-glutamate 5-phosphate. ATP + N-Acetyl-L-glutamate <=> ADP + N-Acetyl-L-glutamate 5-phosphate (R02649, EC 2.7.2.8). Catalysed by acetylglutamate kinase: argB (ACSAZK_09350).
N-Acetyl-L-glutamate 5-phosphate => N-Acetyl-L-glutamate 5-semialdehyde. N-Acetyl-L-glutamate 5-semialdehyde + Orthophosphate + NADP+ <=> N-Acetyl-L-glutamate 5-phosphate + NADPH + H+ (R03443, EC 1.2.1.38). Catalysed by N-acetyl-gamma-glutamyl-phosphate reductase: argC (ACSAZK_14515).
N-(L-Arginino)succinate => L-Arginine + Fumarate. N-(L-Arginino)succinate <=> Fumarate + L-Arginine (R01086, EC 4.3.2.1). Catalysed by argininosuccinate lyase: argH (ACSAZK_05655).
Glycerone phosphate <=> D-Glyceraldehyde 3-phosphate. D-Glyceraldehyde 3-phosphate <=> Glycerone phosphate (R01015, EC 5.3.1.1). Catalysed by triosephosphate isomerase (TIM): tpiA (ACSAZK_09760).
3-Phospho-D-glycerate <=> 2-Phospho-D-glycerate. 2-Phospho-D-glycerate <=> 3-Phospho-D-glycerate (R01518, EC 5.4.2.12). Catalysed by 2,3-bisphosphoglycerate-independent phosphoglycerate mutase: ACSAZK_10600.
Phosphoenolpyruvate => Pyruvate. ATP + Pyruvate <=> ADP + Phosphoenolpyruvate (R00200, EC 2.7.1.40). Catalysed by pyruvate kinase: pyk (ACSAZK_06435).
L-Glutamate => L-Glutamyl 5-phosphate. ATP + L-Glutamate <=> ADP + L-Glutamyl 5-phosphate (R00239, EC 2.7.2.11). Catalysed by glutamate 5-kinase: proB (ACSAZK_07175).
Phenylpyruvate => L-Phenylalanine. L-Phenylalanine + 2-Oxoglutarate <=> Phenylpyruvate + L-Glutamate (R00694, EC 2.6.1.9). Catalysed by histidinol-phosphate aminotransferase: hisC (ACSAZK_10535).
3-(4-Hydroxyphenyl)pyruvate => L-Tyrosine. L-Tyrosine + 2-Oxoglutarate <=> 3-(4-Hydroxyphenyl)pyruvate + L-Glutamate (R00734, EC 2.6.1.9). Catalysed by histidinol-phosphate aminotransferase: hisC.
1-(5-Phospho-D-ribosyl)-ATP => Phosphoribosyl-AMP. 1-(5-Phospho-D-ribosyl)-ATP + H2O <=> Phosphoribosyl-AMP + Diphosphate (R04035, EC 3.6.1.31). Catalysed by phosphoribosyl-ATP pyrophosphohydrolase: hisE (ACSAZK_15595).
3-(Imidazol-4-yl)-2-oxopropyl phosphate => L-Histidinol phosphate. L-Histidinol phosphate + 2-Oxoglutarate <=> 3-(Imidazol-4-yl)-2-oxopropyl phosphate + L-Glutamate (R03243, EC 2.6.1.9). Catalysed by histidinol-phosphate aminotransferase: hisC.
L-Histidinol => L-Histidine. L-Histidinol + 2 NAD+ + H2O <=> L-Histidine + 2 NADH + 2 H+ (R01158, EC 1.1.1.23). Catalysed by histidinol dehydrogenase: hisD (ACSAZK_14720).
